Organism: Bos taurus
Category: Metabolite Pathway / Metabolic
Propagated by homology from SMP0022305

Description
A triglyceride (TG, triacylglycerol, TAG, or triacylglyceride) is an ester derived from glycerol and three fatty acids. Triglycerides are the main constituents of body fat in humans and other animals, as well as vegetable fat. They are also present in the blood to enable the bidirectional transference of adipose fat and blood glucose from the liver, and are a major component of human skin oils. (Wikipedia) De novo biosynthesis of triglycerides is also known as the phosphatidic acid pathway, and it is mainly associated with the liver and adipose tissue. All membrane-localized enzymes are coloured dark green in the image. First, dihydroxyacetone phosphate (or glycerone phosphate) from glycolysis is used by the cytosolic enzyme glycerol-3-phosphate dehydrogenase [NAD(+)] to synthesize sn-glycerol 3-phosphate. Second, the mitochondrial outer membrane enzyme glycerol-3-phosphate acyltransferase esterifies an acyl-group to the sn-1 position of sn-glycerol 3-phosphate to form 1-acyl-sn-glycerol 3-phosphate (lysophosphatidic acid or LPA). The next three steps are localized to the endoplasmic reticulum membrane. The enzyme 1-acyl-sn-glycerol-3-phosphate acyltransferase converts LPA into phosphatidic acid (1,2-diacyl-sn-glycerol 3-phosphate) by esterifying an acyl-group to the sn-2 position of the glycerol backbone. Next, magnesium-dependent phosphatidate phosphatase catalyzes the conversion of phosphatidic acid into diacylglycerol. Last, the enzyme diacylglycerol O-acyltransferase synthesizes triacylglycerol from diacylglycerol and a fatty acyl-CoA.

Reactions among these elements
1. Dihydroxyacetone phosphate + NADH => Glycerol 3-phosphate + NAD; enzyme: Glycerol-3-phosphate dehydrogenase [NAD(+)], cytoplasmic (GPD1)
2. Oleoyl-CoA + Glycerol 3-phosphate => Coenzyme A + LysoPA(18:1(9Z)/0:0); enzyme: Glycerol-3-phosphate acyltransferase (GNPAT), glycerol-3-phosphate acyltransferase
3. LysoPA(18:1(9Z)/0:0) + Gondoyl-CoA => Coenzyme A + PA(18:1(9Z)/20:1(11Z)); enzyme: 1-Acyl-sn-glycerol-3-phosphate acyltransferase (AGPAT1)
4. PA(18:1(9Z)/20:1(11Z)) + Water => DG(18:1(9Z)/20:1(11Z)/0:0) + Phosphate; enzyme: Phosphatidate phosphatase
5. DG(18:1(9Z)/20:1(11Z)/0:0) + γ-Linolenoyl-CoA => TG(18:1(9Z)/20:1(11Z)/18:3(6Z,9Z,12Z)) + Coenzyme A; enzyme: Diacylglycerol O-acyltransferase

Proteins
Glycerol-3-phosphate dehydrogenase [NAD(+)], cytoplasmic (GPD1, Q5EA88)

Metabolites
Coenzyme A; DG(18:1(9Z)/20:1(11Z)/0:0); Dihydroxyacetone phosphate; Glycerol 3-phosphate; Gondoyl-CoA; Hydrogen Ion; LysoPA(18:1(9Z)/0:0); NAD; NADH; Oleoyl-CoA; PA(18:1(9Z)/20:1(11Z)); Phosphate; TG(18:1(9Z)/20:1(11Z)/18:3(6Z,9Z,12Z)); Water; γ-Linolenoyl-CoA

References
PMID 16305752, PMID 16276094, PMID 11860120, PMID 19393038, PMID 11827942, PMID 12077321

Pathway: De Novo Triacylglycerol Biosynthesis TG(18:1(9Z)/20:1(11Z)/18:3(6Z,9Z,12Z)) (SMP0155120)